Tyrosine metabolism in Dorea formicigenerans ATCC 27755
Subsystem of EMBL GEMs Dorea formicigenerans ATCC 27755, a genome-scale metabolic model of Dorea formicigenerans ATCC 27755. It holds 4 reactions and 1 gene.
The model file names no subsystems; reactions are grouped by the subsystem or pathway that their identifiers have in BiGG, VMH, KEGG or MetaCyc, so a group may be only a fragment of its pathway.

reaction | equation | compartment | EC | gene rule | PMID
4 carboxy 2 hydroxymuconate 6 semialdehyde dehydrogenase | H2O + NAD+ + 2-Hydroxy-5-carboxymethylmuconate-Semialdehyde -> 2 H+ + NADH + 5-Carboxymethyl-2-hydroxymuconate | cytosol | 1.2.1.60 | - | -
5 carboxymethyl 2 hydroxymuconate delta isomerase | 5-Carboxymethyl-2-hydroxymuconate -> 5-Carboxy-2-oxohept-3-enedioate | cytosol | 5.3.3.10 | - | -
2-hydroxyhepta-2,4-diene-1,7-dioate isomerase | 2-Hydroxyhepta-2-4-dienedioate <-> 2-Oxohept-3-ene-1,7-dioate | cytosol | - | - | -
2-oxo-hept-3-ene-1,7-dioate hydratase | H2O + 2-Oxohept-3-ene-1,7-dioate -> 2,4-Dihydroxyhept-2-enedioate | cytosol | 4.2.1.- | NQ560_RS12315 | -